Cardiolipin Biosynthesis CL(14:0/18:0/18:0/20:5(5Z,8Z,11Z,14Z,17Z)) (SMP0200568)

Organism: Homo sapiens
Category: Metabolic

Summary
Cardiolipin (CL) is an important component of the inner mitochondrial membrane where it constitutes about 20% of the total lipid composition. It is essential for the optimal function of numerous enzymes that are involved in mitochondrial energy metabolism (Wikipedia). Cardiolipin biosynthesis occurs mainly in the mitochondria, but there also exists an alternative synthesis route for CDP-diacylglycerol that takes place in the endoplasmic reticulum. This second route may supplement this pathway. All membrane-localized enzymes are coloured dark green in the image. First, dihydroxyacetone phosphate (or glycerone phosphate) from glycolysis is used by the cytosolic enzyme glycerol-3-phosphate dehydrogenase [NAD(+)] to synthesize sn-glycerol 3-phosphate. Second, the mitochondrial outer membrane enzyme glycerol-3-phosphate acyltransferase esterifies an acyl-group to the sn-1 position of sn-glycerol 3-phosphate to form 1-acyl-sn-glycerol 3-phosphate (lysophosphatidic acid or LPA). Third, the enzyme 1-acyl-sn-glycerol-3-phosphate acyltransferase converts LPA into phosphatidic acid (PA or 1,2-diacyl-sn-glycerol 3-phosphate) by esterifying an acyl-group to the sn-2 position of the glycerol backbone. PA is then transferred to the inner mitochondrial membrane to continue cardiolipin synthesis. Fourth, magnesium-dependent phosphatidate cytidylyltransferase catalyzes the conversion of PA into CDP-diacylglycerol. Fifth, CDP-diacylglycerol--glycerol-3-phosphate 3-phosphatidyltransferase synthesizes phosphatidylglycerophosphate (PGP). Sixth, phosphatidylglycerophosphatase and protein-tyrosine phosphatase dephosphorylates PGP to form phosphatidylglycerol (PG). Last, cardiolipin synthase catalyzes the synthesis of cardiolipin by transferring a phosphatidyl group from a second CDP-diacylglycerol to PG. It requires a divalent metal cation cofactor.

Reactions among these elements
1. Dihydroxyacetone phosphate + NADH => Glycerol 3-phosphate + NAD; catalysed by Glycerol-3-phosphate dehydrogenase [NAD(+)], cytoplasmic (GPD1)
2. CDP-DG(14:0/18:0) + Glycerol 3-phosphate => PGP(14:0/18:0) + Cytidine monophosphate; catalysed by CDP-diacylglycerol--glycerol-3-phosphate 3-phosphatidyltransferase, mitochondrial
3. Tetradecanoyl-CoA  + Glycerol 3-phosphate => Coenzyme A + LysoPA(14:0/0:0); catalysed by Glycerol-3-phosphate acyltransferase (GPAM), glycerol-3-phosphate acyltransferase
4. LysoPA(14:0/0:0) + Stearoyl-CoA => Coenzyme A + PA(14:0/18:0); catalysed by 1-Acyl-sn-glycerol-3-phosphate acyltransferase epsilon

Proteins
Glycerol-3-phosphate dehydrogenase [NAD(+)], cytoplasmic (GPD1, P21695); 1-Acyl-sn-glycerol-3-phosphate acyltransferase epsilon (AGPAT5, Q9NUQ2); Phosphatidate cytidylyltransferase 2 (CDS2, O95674); CDP-diacylglycerol--glycerol-3-phosphate 3-phosphatidyltransferase, mitochondrial (PGS1, Q32NB8); Phosphatidylglycerophosphatase and protein-tyrosine phosphatase 1 (PTPMT1, Q8WUK0); Cardiolipin synthase (CRLS1, Q9UJA2); Glycerol-3-phosphate acyltransferase

Genes in the diagram
GPAM

Metabolites
CDP-DG(14:0/18:0); CDP-DG(18:0/20:5(5Z,8Z,11Z,14Z,17Z)); CL(14:0/18:0/18:0/20:5(5Z,8Z,11Z,14Z,17Z)); Coenzyme A; Cytidine monophosphate; Cytidine triphosphate; Dihydroxyacetone phosphate; Glycerol 3-phosphate; Hydrogen Ion; LysoPA(14:0/0:0); NAD; NADH; PA(14:0/18:0); PG(16:0/16:0); PGP(14:0/18:0); Phosphate; Pyrophosphate; Stearoyl-CoA; Tetradecanoyl-CoA ; Water

References
PMID 16678169, PMID 21173190, PMID 22409430, PMID 16460752, PMID 24549054, PMID 7772607, PMID 14702039, PMID 17974005